# Microbial metabolism in diverse environments - Streptomyces vietnamensis (part 1 of 2)
KEGG pathway svt01120
Organism: Streptomyces vietnamensis (Prokaryotes > Bacteria > Actinomycetota > Streptomyces)
The steps and any description are KEGG's general ones. This genome's genes are matched to them by orthology.
Class: Pathway map

Pentose phosphate pathway (Pentose phosphate cycle) (module M00004, complete in this genome):
1. beta-D-Glucose 6-phosphate <=> D-Glucono-1,5-lactone 6-phosphate. beta-D-Glucose 6-phosphate + NADP+ <=> D-Glucono-1,5-lactone 6-phosphate + NADPH + H+ (R02736, EC 1.1.1.363, 1.1.1.49). Catalysed by glucose-6-phosphate 1-dehydrogenase: SVTN_09295. Alternatively: beta-D-Glucose 6-phosphate + NAD+ <=> D-Glucono-1,5-lactone 6-phosphate + NADH + H+ (R10907, EC 1.1.1.363). Catalysed by glucose-6-phosphate 1-dehydrogenase: SVTN_09295.
2. D-Glucono-1,5-lactone 6-phosphate <=> 6-Phospho-D-gluconate. D-Glucono-1,5-lactone 6-phosphate + H2O <=> 6-Phospho-D-gluconate (R02035, EC 3.1.1.31). Catalysed by 6-phosphogluconolactonase: SVTN_09305.
3. 6-Phospho-D-gluconate <=> D-Ribulose 5-phosphate. 6-Phospho-D-gluconate + NADP+ <=> D-Ribulose 5-phosphate + CO2 + NADPH + H+ (R01528, EC 1.1.1.44). Catalysed by 6-phosphogluconate dehydrogenase: SVTN_18945. Alternatively: 6-Phospho-D-gluconate + NAD+ <=> D-Ribulose 5-phosphate + CO2 + NADH + H+ (R10221, EC 1.1.1.343). Catalysed by 6-phosphogluconate dehydrogenase: SVTN_18945.
4. D-Ribulose 5-phosphate <=> D-Xylulose 5-phosphate (R01529, EC 5.1.3.1). Catalysed by ribulose-phosphate 3-epimerase: SVTN_06710.
5. From the product of step 3: D-Ribulose 5-phosphate <=> D-Ribose 5-phosphate. D-Ribose 5-phosphate <=> D-Ribulose 5-phosphate (R01056, EC 5.3.1.6). Catalysed by ribose 5-phosphate isomerase B: SVTN_13005.
6. D-Ribose 5-phosphate + D-Xylulose 5-phosphate <=> Sedoheptulose 7-phosphate + D-Glyceraldehyde 3-phosphate. Sedoheptulose 7-phosphate + D-Glyceraldehyde 3-phosphate <=> D-Ribose 5-phosphate + D-Xylulose 5-phosphate (R01641, EC 2.2.1.1). Catalysed by transketolase: SVTN_09285, SVTN_32565.
7. Sedoheptulose 7-phosphate + D-Glyceraldehyde 3-phosphate <=> D-Erythrose 4-phosphate + D-Fructose 6-phosphate (R08575, EC 2.2.1.2). Catalysed by transaldolase: SVTN_09290.
8. D-Erythrose 4-phosphate + D-Xylulose 5-phosphate <=> D-Fructose 6-phosphate + D-Glyceraldehyde 3-phosphate. D-Fructose 6-phosphate + D-Glyceraldehyde 3-phosphate <=> D-Erythrose 4-phosphate + D-Xylulose 5-phosphate (R01067, EC 2.2.1.1). Catalysed by transketolase: SVTN_09285, SVTN_32565.
9. D-Fructose 6-phosphate <=> alpha-D-Glucose 6-phosphate. alpha-D-Glucose 6-phosphate <=> D-Fructose 6-phosphate (R13199, EC 5.3.1.9). Catalysed by glucose-6-phosphate isomerase: SVTN_09320.
10. alpha-D-Glucose 6-phosphate <=> beta-D-Glucose 6-phosphate (R02739, EC 5.3.1.9). Catalysed by glucose-6-phosphate isomerase: SVTN_09320.

Ectoine biosynthesis, aspartate => ectoine (module M00033, complete in this genome):
1. L-Aspartate <=> 4-Phospho-L-aspartate. ATP + L-Aspartate <=> ADP + 4-Phospho-L-aspartate (R00480, EC 2.7.2.4). Catalysed by aspartate kinase: SVTN_17485.
2. 4-Phospho-L-aspartate <=> L-Aspartate 4-semialdehyde. L-Aspartate 4-semialdehyde + Orthophosphate + NADP+ <=> 4-Phospho-L-aspartate + NADPH + H+ (R02291, EC 1.2.1.11). Catalysed by aspartate-semialdehyde dehydrogenase: SVTN_13085, SVTN_17480.
3. L-Aspartate 4-semialdehyde <=> L-2,4-Diaminobutanoate. L-Glutamate + L-Aspartate 4-semialdehyde <=> 2-Oxoglutarate + L-2,4-Diaminobutanoate (R06977, EC 2.6.1.76). Catalysed by diaminobutyrate-2-oxoglutarate transaminase: SVTN_02530, SVTN_28030.
4. L-2,4-Diaminobutanoate <=> N(gamma)-Acetyldiaminobutyrate. L-2,4-Diaminobutanoate + Acetyl-CoA <=> N(gamma)-Acetyldiaminobutyrate + CoA (R06978, EC 2.3.1.178). Catalysed by L-2,4-diaminobutyric acid acetyltransferase: SVTN_02525.
5. N(gamma)-Acetyldiaminobutyrate <=> Ectoine. N(gamma)-Acetyldiaminobutyrate <=> H2O + Ectoine (R06979, EC 4.2.1.108). Catalysed by L-ectoine synthase: ectC (SVTN_02535).

Assimilatory sulfate reduction, sulfate => H2S (module M00176, complete in this genome):
1. Sulfate <=> Adenylyl sulfate. ATP + Sulfate <=> Diphosphate + Adenylyl sulfate (R00529, EC 2.7.7.4). Catalysed by sulfate adenylyltransferase subunit 1: SVTN_29575; sulfate adenylyltransferase subunit 2: SVTN_29580.
2. Adenylyl sulfate <=> 3'-Phosphoadenylyl sulfate. ATP + Adenylyl sulfate <=> ADP + 3'-Phosphoadenylyl sulfate (R00509, EC 2.7.1.25). Catalysed by adenylylsulfate kinase: SVTN_29585.
3. 3'-Phosphoadenylyl sulfate <=> Sulfite. Thioredoxin + 3'-Phosphoadenylyl sulfate <=> Thioredoxin disulfide + Sulfite + Adenosine 3',5'-bisphosphate (R02021, EC 1.8.4.8). Catalysed by phosphoadenosine phosphosulfate reductase: SVTN_29590.
4. Sulfite <=> Hydrogen sulfide. Hydrogen sulfide + 6 Oxidized ferredoxin + 3 H2O <=> Sulfite + 6 Reduced ferredoxin + 6 H+ (R00859, EC 1.8.7.1). Catalysed by sulfite reductase (ferredoxin): SVTN_29600.

Phosphate acetyltransferase-acetate kinase pathway, acetyl-CoA => acetate (module M00579, complete in this genome):
1. Acetyl-CoA <=> Acetyl phosphate. Acetyl-CoA + Orthophosphate <=> CoA + Acetyl phosphate (R00230, EC 2.3.1.8). Catalysed by phosphate acetyltransferase: SVTN_26145.
2. Acetyl phosphate <=> Acetate. ATP + Acetate <=> ADP + Acetyl phosphate (R00315, EC 2.7.2.1). Catalysed by acetate kinase: SVTN_26140.

CAM (Crassulacean acid metabolism), dark (module M00168, complete in this genome):
1. Phosphoenolpyruvate + CO2 <=> Oxaloacetate. Orthophosphate + Oxaloacetate <=> H2O + Phosphoenolpyruvate + CO2 (R00345, EC 4.1.1.31). Catalysed by phosphoenolpyruvate carboxylase: SVTN_15475.
2. Oxaloacetate <=> (S)-Malate. (S)-Malate + NAD+ <=> Oxaloacetate + NADH + H+ (R00342, EC 1.1.1.37). Catalysed by malate dehydrogenase: SVTN_23400.

Reductive citrate cycle (Arnon-Buchanan cycle) (module M00173, partly present):
1. Acetyl-CoA <=> Pyruvate. 2 Reduced ferredoxin + Acetyl-CoA + CO2 + 2 H+ <=> 2 Oxidized ferredoxin + Pyruvate + CoA (R01196, EC 1.2.7.11). Catalysed by 2-oxoglutarate/2-oxoacid ferredoxin oxidoreductase subunit alpha: SVTN_22435, SVTN_28705; 2-oxoglutarate/2-oxoacid ferredoxin oxidoreductase subunit beta: SVTN_22430, SVTN_28700.
2. Pyruvate <=> Phosphoenolpyruvate. ATP + Pyruvate + Orthophosphate <=> AMP + Phosphoenolpyruvate + Diphosphate (R00206, EC 2.7.9.1). Catalysed by pyruvate, orthophosphate dikinase: SVTN_12360.
3. Phosphoenolpyruvate <=> Oxaloacetate. Reaction R00345 (SVTN_15475), as in step 1 of module M00168.
4. Oxaloacetate <=> (S)-Malate. Reaction R00342 (SVTN_23400), as in step 2 of module M00168.
5. (S)-Malate <=> Fumarate. (S)-Malate <=> Fumarate + H2O (R01082, EC 4.2.1.2). Catalysed by fumarate hydratase, class I: SVTN_24515; fumarate hydratase, class II: aspA (SVTN_24495).
6. Fumarate <=> Succinate. Quinone + Succinate <=> Hydroquinone + Fumarate (R02164, EC 1.3.5.1). Catalysed by succinate dehydrogenase flavoprotein subunit: SVTN_23560, sdhA (SVTN_24705), sdhA (SVTN_33355); succinate dehydrogenase iron-sulfur subunit: SVTN_23555, SVTN_24700, SVTN_33360; succinate dehydrogenase cytochrome b subunit: SVTN_23570, SVTN_33350; succinate dehydrogenase membrane anchor subunit: SVTN_23565.
7. Succinate <=> Succinyl-CoA. ATP + Succinate + CoA <=> ADP + Orthophosphate + Succinyl-CoA (R00405, EC 6.2.1.5). Catalysed by succinyl-CoA synthetase alpha subunit: SVTN_23350; succinyl-CoA synthetase beta subunit: SVTN_23345.
8. Succinyl-CoA <=> 2-Oxoglutarate. 2 Reduced ferredoxin + Succinyl-CoA + CO2 + 2 H+ <=> 2 Oxidized ferredoxin + 2-Oxoglutarate + CoA (R01197, EC 1.2.7.11, 1.2.7.3). Catalysed by 2-oxoglutarate/2-oxoacid ferredoxin oxidoreductase subunit alpha: SVTN_22435, SVTN_28705; 2-oxoglutarate/2-oxoacid ferredoxin oxidoreductase subunit beta: SVTN_22430, SVTN_28700.
9. 2-Oxoglutarate <=> Isocitrate. Isocitrate + NADP+ <=> 2-Oxoglutarate + CO2 + NADPH + H+ (R00267, EC 1.1.1.42). Catalysed by isocitrate dehydrogenase: SVTN_04075.
10. Isocitrate <=> cis-Aconitate. Isocitrate <=> cis-Aconitate + H2O (R01900, EC 4.2.1.3). Catalysed by aconitate hydratase: acnA (SVTN_29095).
11. cis-Aconitate <=> Citrate. Citrate <=> cis-Aconitate + H2O (R01325, EC 4.2.1.3). Catalysed by aconitate hydratase: acnA.
12. Citrate <=> (3S)-Citryl-CoA. Reaction R01322. No gene is listed for this step.
13. (3S)-Citryl-CoA <=> Oxaloacetate + Acetyl-CoA. Reaction R00354. No gene is listed for this step.

Reductive pentose phosphate cycle (Calvin cycle) (module M00165, partly present):
1. CO2 + D-Ribulose 1,5-bisphosphate <=> 3-Phospho-D-glycerate. Reaction R00024. No gene is listed for this step.
2. 3-Phospho-D-glycerate <=> 3-Phospho-D-glyceroyl phosphate. ATP + 3-Phospho-D-glycerate <=> ADP + 3-Phospho-D-glyceroyl phosphate (R01512, EC 2.7.2.3). Catalysed by phosphoglycerate kinase: pgk (SVTN_09350).
3. 3-Phospho-D-glyceroyl phosphate <=> D-Glyceraldehyde 3-phosphate. D-Glyceraldehyde 3-phosphate + Orthophosphate + NAD+ <=> 3-Phospho-D-glyceroyl phosphate + NADH + H+ (R01061, EC 1.2.1.12). Catalysed by glyceraldehyde 3-phosphate dehydrogenase (phosphorylating): SVTN_04145, SVTN_09355, SVTN_38405.
4. D-Glyceraldehyde 3-phosphate <=> Glycerone phosphate (R01015, EC 5.3.1.1). Catalysed by triosephosphate isomerase (TIM): SVTN_09345.
5. D-Glyceraldehyde 3-phosphate + Glycerone phosphate <=> D-Fructose 1,6-bisphosphate. D-Fructose 1,6-bisphosphate <=> Glycerone phosphate + D-Glyceraldehyde 3-phosphate (R01068, EC 4.1.2.13). Catalysed by fructose-bisphosphate aldolase, class II: SVTN_17685, SVTN_38360.
6. D-Fructose 1,6-bisphosphate <=> D-Fructose 6-phosphate. D-Fructose 1,6-bisphosphate + H2O <=> D-Fructose 6-phosphate + Orthophosphate (R00762, EC 3.1.3.11). Catalysed by fructose-1,6-bisphosphatase II: SVTN_24530.
7. D-Fructose 6-phosphate + D-Glyceraldehyde 3-phosphate <=> D-Erythrose 4-phosphate + D-Xylulose 5-phosphate. Reaction R01067 (SVTN_09285, SVTN_32565), as in step 8 of module M00004.
8. D-Erythrose 4-phosphate + Glycerone phosphate <=> Sedoheptulose 1,7-bisphosphate. Sedoheptulose 1,7-bisphosphate <=> Glycerone phosphate + D-Erythrose 4-phosphate (R01829, EC 4.1.2.13). Catalysed by fructose-bisphosphate aldolase, class II: SVTN_17685, SVTN_38360.
9. From the product of step 7: D-Erythrose 4-phosphate + D-Fructose 6-phosphate <=> Sedoheptulose 7-phosphate + D-Glyceraldehyde 3-phosphate. Reaction R08575 (SVTN_09290), as in step 7 of module M00004.
10. From the product of step 8: Sedoheptulose 1,7-bisphosphate <=> Sedoheptulose 7-phosphate. Reaction R01845. No gene is listed for this step.
11. Sedoheptulose 7-phosphate + D-Glyceraldehyde 3-phosphate <=> D-Ribose 5-phosphate + D-Xylulose 5-phosphate. Reaction R01641 (SVTN_09285, SVTN_32565), as in step 6 of module M00004.
12. D-Ribose 5-phosphate <=> D-Ribulose 5-phosphate. Reaction R01056 (SVTN_13005), as in step 5 of module M00004.
13. From the product of step 11: D-Xylulose 5-phosphate <=> D-Ribulose 5-phosphate. Reaction R01529 (SVTN_06710), as in step 4 of module M00004.
14. D-Ribulose 5-phosphate <=> D-Ribulose 1,5-bisphosphate. Reaction R01523. No gene is listed for this step.

Lysine degradation, bacteria, L-lysine => glutarate => succinate/acetyl-CoA (module M00957, partly present):
1. L-Lysine <=> 5-Aminopentanamide. L-Lysine + Oxygen <=> 5-Aminopentanamide + CO2 + H2O (R00449, EC 1.13.12.2). Catalysed by lysine 2-monooxygenase: SVTN_06660.
2. 5-Aminopentanamide <=> 5-Aminopentanoate. 5-Aminopentanamide + H2O <=> 5-Aminopentanoate + Ammonia (R02273, EC 3.5.1.30). Catalysed by 5-aminopentanamidase: SVTN_06665.
3. 5-Aminopentanoate <=> 5-Oxopentanoate. 5-Aminopentanoate + 2-Oxoglutarate <=> 5-Oxopentanoate + L-Glutamate (R02274, EC 2.6.1.48). Catalysed by 4-aminobutyrate aminotransferase / (S)-3-amino-2-methylpropionate transaminase / 5-aminovalerate transaminase: SVTN_27440.
4. 5-Oxopentanoate <=> Glutarate. 5-Oxopentanoate + NAD+ + H2O <=> Glutarate + NADH + H+ (R02401, EC 1.2.1.20). Catalysed by succinate-semialdehyde dehydrogenase / glutarate-semialdehyde dehydrogenase: SVTN_03125, gabD2 (SVTN_23240).
5. Glutarate + 2-Oxoglutarate <=> (S)-2-Hydroxyglutarate + Succinate. Reaction R12216. No gene is listed for this step.
6. (S)-2-Hydroxyglutarate <=> 2-Oxoglutarate. (S)-2-Hydroxyglutarate + Quinone <=> 2-Oxoglutarate + Hydroquinone (R12217, EC 1.1.5.13). Catalysed by (S)-2-hydroxyglutarate dehydrogenase: SVTN_20225.
7. From the product of step 4: Glutarate <=> Glutaryl-CoA. Reaction R13035. No gene is listed for this step.
8. Glutaryl-CoA <=> Crotonoyl-CoA. Glutaryl-CoA + Electron-transferring flavoprotein <=> Crotonoyl-CoA + Reduced electron-transferring flavoprotein + CO2 (R02488, EC 1.3.8.6). Catalysed by glutaryl-CoA dehydrogenase: SVTN_03200.
9. Crotonoyl-CoA <=> (S)-3-Hydroxybutanoyl-CoA. (S)-3-Hydroxybutanoyl-CoA <=> Crotonoyl-CoA + H2O (R03026, EC 4.2.1.17). Catalysed by enoyl-CoA hydratase: SVTN_26345; 3-hydroxyacyl-CoA dehydrogenase / enoyl-CoA hydratase / 3-hydroxybutyryl-CoA epimerase: SVTN_31430.
10. (S)-3-Hydroxybutanoyl-CoA <=> Acetoacetyl-CoA. (S)-3-Hydroxybutanoyl-CoA + NAD+ <=> Acetoacetyl-CoA + NADH + H+ (R01975, EC 1.1.1.35). Catalysed by 3-hydroxyacyl-CoA dehydrogenase / enoyl-CoA hydratase / 3-hydroxybutyryl-CoA epimerase: SVTN_31430.
11. Acetoacetyl-CoA <=> Acetyl-CoA. 2 Acetyl-CoA <=> CoA + Acetoacetyl-CoA (R00238, EC 2.3.1.16, 2.3.1.9). Catalysed by acetyl-CoA C-acetyltransferase: SVTN_02915, SVTN_11580, SVTN_15050, SVTN_26040, SVTN_31425, SVTN_34410, SVTN_35815; acetyl-CoA acyltransferase: SVTN_11580, SVTN_35815, SVTN_11275, SVTN_29160.

Methylaspartate cycle (module M00740, partly present):
1. Oxaloacetate + Acetyl-CoA <=> Citrate. Citrate + CoA <=> Acetyl-CoA + H2O + Oxaloacetate (R00351, EC 2.3.3.1). Catalysed by citrate synthase: SVTN_13570, SVTN_21825.
2. Citrate <=> cis-Aconitate. Reaction R01325 (acnA), as in step 11 of module M00173.
3. cis-Aconitate <=> Isocitrate. Reaction R01900 (acnA), as in step 10 of module M00173.
4. Isocitrate <=> Oxalosuccinate. Isocitrate + NADP+ <=> Oxalosuccinate + NADPH + H+ (R01899, EC 1.1.1.42). Catalysed by isocitrate dehydrogenase: SVTN_04075.
5. Oxalosuccinate <=> 2-Oxoglutarate. Oxalosuccinate <=> 2-Oxoglutarate + CO2 (R00268, EC 1.1.1.42). Catalysed by isocitrate dehydrogenase: SVTN_04075.
6. 2-Oxoglutarate <=> L-Glutamate. L-Glutamate + NADP+ + H2O <=> 2-Oxoglutarate + Ammonia + NADPH + H+ (R00248, EC 1.4.1.13, 1.4.1.3). Catalysed by glutamate dehydrogenase (NAD(P)+): SVTN_05135; glutamate synthase (NADPH) large chain: SVTN_09815; glutamate synthase (NADPH) small chain: gltD (SVTN_09810).
7. L-Glutamate <=> L-threo-3-Methylaspartate. L-threo-3-Methylaspartate <=> L-Glutamate (R00262, EC 5.4.99.1). Catalysed by methylaspartate mutase sigma subunit: SVTN_01960; methylaspartate mutase epsilon subunit: SVTN_01955.
8. L-threo-3-Methylaspartate <=> Mesaconate. Reaction R03696. No gene is listed for this step.
9. Mesaconate <=> 2-Methylfumaryl-CoA. Reaction R10904. No gene is listed for this step.
10. 2-Methylfumaryl-CoA <=> L-erythro-3-Methylmalyl-CoA. Reaction R05076. No gene is listed for this step.
11. L-erythro-3-Methylmalyl-CoA <=> Glyoxylate. Reaction R00934. No gene is listed for this step.
12. Glyoxylate + Acetyl-CoA <=> L-Malyl-CoA. Reaction R00473. No gene is listed for this step.
13. L-Malyl-CoA <=> (S)-Malate. Reaction R10612. No gene is listed for this step.
14. (S)-Malate <=> Oxaloacetate. Reaction R00342 (SVTN_23400), as in step 2 of module M00168.

Phenylacetate degradation, phenylaxetate => acetyl-CoA/succinyl-CoA (module M00878, partly present):
1. Phenylacetic acid <=> Phenylacetyl-CoA. ATP + Phenylacetic acid + CoA <=> AMP + Diphosphate + Phenylacetyl-CoA (R02539, EC 6.2.1.30). Catalysed by phenylacetate-CoA ligase: SVTN_02970.
2. Phenylacetyl-CoA <=> 2-(1,2-Epoxy-1,2-dihydrophenyl)acetyl-CoA. Phenylacetyl-CoA + Oxygen + NADPH + H+ <=> 2-(1,2-Epoxy-1,2-dihydrophenyl)acetyl-CoA + H2O + NADP+ (R09838, EC 1.14.13.149). Catalysed by ring-1,2-phenylacetyl-CoA epoxidase subunit PaaA: SVTN_18585; ring-1,2-phenylacetyl-CoA epoxidase subunit PaaB: paaB (SVTN_18590); ring-1,2-phenylacetyl-CoA epoxidase subunit PaaC: SVTN_18595; ring-1,2-phenylacetyl-CoA epoxidase subunit PaaD: SVTN_18600; ring-1,2-phenylacetyl-CoA epoxidase subunit PaaE: SVTN_18605.
3. 2-(1,2-Epoxy-1,2-dihydrophenyl)acetyl-CoA <=> 2-Oxepin-2(3H)-ylideneacetyl-CoA (R09837, EC 5.3.3.18). Catalysed by 2-(1,2-epoxy-1,2-dihydrophenyl)acetyl-CoA isomerase: SVTN_22020, SVTN_24895.
4. 2-Oxepin-2(3H)-ylideneacetyl-CoA <=> 3-Oxo-5,6-dehydrosuberyl-CoA semialdehyde. Reaction R09836. No gene is listed for this step.
5. 3-Oxo-5,6-dehydrosuberyl-CoA semialdehyde <=> 3-Oxo-5,6-dehydrosuberyl-CoA. Reaction R09820. No gene is listed for this step.
6. 3-Oxo-5,6-dehydrosuberyl-CoA <=> 5-Carboxy-2-pentenoyl-CoA. 3-Oxo-5,6-dehydrosuberyl-CoA + CoA <=> 5-Carboxy-2-pentenoyl-CoA + Acetyl-CoA (R09839, EC 2.3.1.223). Catalysed by 2-(1,2-epoxy-1,2-dihydrophenyl)acetyl-CoA isomerase: SVTN_22020, SVTN_24895.
7. 5-Carboxy-2-pentenoyl-CoA <=> (3S)-3-Hydroxyadipyl-CoA. 5-Carboxy-2-pentenoyl-CoA + H2O <=> (3S)-3-Hydroxyadipyl-CoA (R06942, EC 4.2.1.17). Catalysed by enoyl-CoA hydratase: SVTN_26345; 3-hydroxyacyl-CoA dehydrogenase / enoyl-CoA hydratase / 3-hydroxybutyryl-CoA epimerase: SVTN_31430.
8. (3S)-3-Hydroxyadipyl-CoA <=> 3-Oxoadipyl-CoA. (3S)-3-Hydroxyadipyl-CoA + NAD+ <=> 3-Oxoadipyl-CoA + NADH + H+ (R06941, EC 1.1.1.157, 1.1.1.35). Catalysed by 3-hydroxybutyryl-CoA dehydrogenase: SVTN_04590, SVTN_07370, SVTN_18560, SVTN_25970, SVTN_30780, SVTN_36690; 3-hydroxyacyl-CoA dehydrogenase / enoyl-CoA hydratase / 3-hydroxybutyryl-CoA epimerase: SVTN_31430.
9. 3-Oxoadipyl-CoA <=> Succinyl-CoA. Succinyl-CoA + Acetyl-CoA <=> CoA + 3-Oxoadipyl-CoA (R00829, EC 2.3.1.16). Catalysed by acetyl-CoA acyltransferase: SVTN_11580, SVTN_35815, SVTN_11275, SVTN_29160.

F420 biosynthesis, archaea (module M00378, partly present):
1. 5-Amino-6-(1-D-ribitylamino)uracil <=> 5-Amino-5-(4-hydroxybenzyl)-6-(D-ribitylimino)-5,6-dihydrouracil. 5-Amino-6-(1-D-ribitylamino)uracil + L-Tyrosine + S-Adenosyl-L-methionine <=> 5-Amino-5-(4-hydroxybenzyl)-6-(D-ribitylimino)-5,6-dihydrouracil + Iminoglycine + L-Methionine + 5'-Deoxyadenosine (R12161, EC 2.5.1.147). Catalysed by FO synthase: fbiC (SVTN_16080).
2. 5-Amino-5-(4-hydroxybenzyl)-6-(D-ribitylimino)-5,6-dihydrouracil <=> 7,8-Didemethyl-8-hydroxy-5-deazariboflavin. 5-Amino-5-(4-hydroxybenzyl)-6-(D-ribitylimino)-5,6-dihydrouracil + S-Adenosyl-L-methionine <=> 7,8-Didemethyl-8-hydroxy-5-deazariboflavin + Ammonia + L-Methionine + 5'-Deoxyadenosine (R12162, EC 4.3.1.32). Catalysed by FO synthase: fbiC.
3. New starting compound: (2S)-2-Phospholactate <=> (2S)-Lactyl-2-diphospho-5'-guanosine. (2S)-2-Phospholactate + GTP <=> (2S)-Lactyl-2-diphospho-5'-guanosine + Diphosphate (R09397, EC 2.7.7.68). Catalysed by 2-phospho-L-lactate/phosphoenolpyruvate guanylyltransferase: SVTN_26990.
4. (2S)-Lactyl-2-diphospho-5'-guanosine + 7,8-Didemethyl-8-hydroxy-5-deazariboflavin <=> Coenzyme F420-0. 7,8-Didemethyl-8-hydroxy-5-deazariboflavin + (2S)-Lactyl-2-diphospho-5'-guanosine <=> Coenzyme F420-0 + GMP (R09398, EC 2.7.8.28). Catalysed by LPPG:FO 2-phospho-L-lactate transferase: SVTN_14810.
5. Coenzyme F420-0 <=> Coenzyme F420-1. Coenzyme F420-0 + GTP + L-Glutamate <=> Coenzyme F420-1 + GDP + Orthophosphate (R09399, EC 6.3.2.31). Catalysed by dehydro coenzyme F420 reductase / coenzyme F420-0:L-glutamate ligase / coenzyme F420-1:gamma-L-glutamate ligase: SVTN_14815.
6. Coenzyme F420-1 <=> Coenzyme F420. Coenzyme F420-1 + GTP + L-Glutamate <=> Coenzyme F420 + GDP + Orthophosphate (R09400, EC 6.3.2.34). Catalysed by dehydro coenzyme F420 reductase / coenzyme F420-0:L-glutamate ligase / coenzyme F420-1:gamma-L-glutamate ligase: SVTN_14815.

Trans-cinnamate degradation, trans-cinnamate => acetyl-CoA (module M00545, partly present):
1. trans-Cinnamate <=> cis-3-(3-Carboxyethenyl)-3,5-cyclohexadiene-1,2-diol. trans-Cinnamate + Oxygen + NADH + H+ <=> cis-3-(3-Carboxyethenyl)-3,5-cyclohexadiene-1,2-diol + NAD+ (R06783, EC 1.14.12.19). Catalysed by 3-phenylpropionate/trans-cinnamate dioxygenase ferredoxin reductase component: SVTN_10235, SVTN_12215; 3-phenylpropionate/trans-cinnamate dioxygenase ferredoxin component: SVTN_09230, SVTN_36975.
2. cis-3-(3-Carboxyethenyl)-3,5-cyclohexadiene-1,2-diol <=> trans-2,3-Dihydroxycinnamate. Reaction R06785. No gene is listed for this step.
3. From the substrate of step 1: trans-Cinnamate => trans-3-Hydroxycinnamate. Reaction R06781. No gene is listed for this step.
4. trans-3-Hydroxycinnamate <=> trans-2,3-Dihydroxycinnamate. trans-3-Hydroxycinnamate + Oxygen + NADH + H+ <=> trans-2,3-Dihydroxycinnamate + H2O + NAD+ (R06787, EC 1.14.13.127). Catalysed by 3-(3-hydroxy-phenyl)propionate hydroxylase: SVTN_27840, SVTN_37810.
5. trans-2,3-Dihydroxycinnamate <=> 2-Hydroxy-6-ketononatrienedioate. Reaction R06788. No gene is listed for this step.
6. 2-Hydroxy-6-ketononatrienedioate <=> 2-Hydroxy-2,4-pentadienoate. Reaction R06789. No gene is listed for this step.
7. 2-Hydroxy-2,4-pentadienoate <=> 4-Hydroxy-2-oxopentanoate. 2-Hydroxy-2,4-pentadienoate + H2O <=> 4-Hydroxy-2-oxopentanoate (R02601, EC 4.2.1.80). Catalysed by 2-keto-4-pentenoate hydratase: SVTN_35855.
8. 4-Hydroxy-2-oxopentanoate <=> Acetaldehyde. Acetaldehyde + Pyruvate <=> 4-Hydroxy-2-oxopentanoate (R00750, EC 4.1.3.39). Catalysed by 4-hydroxy 2-oxovalerate aldolase: SVTN_17135, SVTN_35865.
9. Acetaldehyde <=> Acetyl-CoA. Acetaldehyde + CoA + NAD+ <=> Acetyl-CoA + NADH + H+ (R00228, EC 1.2.1.10). Catalysed by acetaldehyde dehydrogenase: SVTN_35860.

Semi-phosphorylative Entner-Doudoroff pathway, gluconate => glycerate-3P (module M00308, partly present):
1. D-Gluconic acid <=> 2-Dehydro-3-deoxy-D-gluconate. Reaction R01538. No gene is listed for this step.
2. 2-Dehydro-3-deoxy-D-gluconate <=> 2-Dehydro-3-deoxy-6-phospho-D-gluconate. ATP + 2-Dehydro-3-deoxy-D-gluconate <=> ADP + 2-Dehydro-3-deoxy-6-phospho-D-gluconate (R01541, EC 2.7.1.45). Catalysed by 2-dehydro-3-deoxygluconokinase: SVTN_24270.
3. 2-Dehydro-3-deoxy-6-phospho-D-gluconate <=> D-Glyceraldehyde 3-phosphate + Pyruvate (R05605, EC 4.1.2.14). Catalysed by 2-dehydro-3-deoxyphosphogluconate aldolase / (4S)-4-hydroxy-2-oxoglutarate aldolase: SVTN_11200.
4. D-Glyceraldehyde 3-phosphate <=> 3-Phospho-D-glyceroyl phosphate. Reaction R01061 (SVTN_04145, SVTN_09355, SVTN_38405), as in step 3 of module M00165.
5. 3-Phospho-D-glyceroyl phosphate <=> 3-Phospho-D-glycerate. Reaction R01512 (pgk), as in step 2 of module M00165.

Dissimilatory nitrate reduction, nitrate => ammonia (module M00530, partly present):
1. Nitrate <=> Nitrite. Nitrite + Acceptor + H2O <=> Nitrate + Reduced acceptor (R00798, EC 1.7.99.-). Catalysed by assimilatory nitrate reductase electron transfer subunit: SVTN_12310.
2. Nitrite <=> Ammonia. Ammonia + 3 NAD+ + 2 H2O <=> Nitrite + 3 NADH + 3 H+ (R00787, EC 1.7.1.15). Catalysed by nitrite reductase (NADH) large subunit: SVTN_12315; nitrite reductase (NADH) small subunit: SVTN_12320.

Further reactions:
- Acetyl-CoA <=> Malonyl-CoA. ATP + Acetyl-CoA + HCO3- <=> ADP + Orthophosphate + Malonyl-CoA (R00742, EC 6.4.1.2). Catalysed by acetyl-CoA carboxylase biotin carboxyl carrier protein: SVTN_30110; acetyl-CoA/propionyl-CoA/long-chain acyl-CoA carboxylase, biotin carboxylase, biotin carboxyl carrier protein: SVTN_23855, SVTN_28585.
- 3-Hydroxypropionyl-CoA <=> Propenoyl-CoA. 3-Hydroxypropionyl-CoA <=> Propenoyl-CoA + H2O (R03045, EC 4.2.1.17). Catalysed by enoyl-CoA hydratase: SVTN_26345; 3-hydroxyacyl-CoA dehydrogenase / enoyl-CoA hydratase / 3-hydroxybutyryl-CoA epimerase: SVTN_31430.
- Propanoyl-CoA <=> (S)-Methylmalonyl-CoA. ATP + Propanoyl-CoA + HCO3- <=> ADP + Orthophosphate + (S)-Methylmalonyl-CoA (R01859, EC 6.4.1.3). Catalysed by acetyl-CoA/propionyl-CoA/long-chain acyl-CoA carboxylase, biotin carboxylase, biotin carboxyl carrier protein: SVTN_23855, SVTN_28585; propionyl-CoA/long-chain acyl-CoA carboxylase carboxyl transferase subunit: SVTN_23885; acyl-CoA carboxylase epsilon subunit: SVTN_23880.
- (S)-Methylmalonyl-CoA <=> (R)-Methylmalonyl-CoA. (R)-Methylmalonyl-CoA <=> (S)-Methylmalonyl-CoA (R02765, EC 5.1.99.1). Catalysed by methylmalonyl-CoA/ethylmalonyl-CoA epimerase: SVTN_26035.
- (R)-Methylmalonyl-CoA <=> Succinyl-CoA (R00833, EC 5.4.99.2). Catalysed by methylmalonyl-CoA mutase: SVTN_32755, SVTN_32760; methylmalonyl-CoA mutase, N-terminal domain: SVTN_03330, SVTN_23620.
- (2S)-Ethylmalonyl-CoA <=> (2R)-Ethylmalonyl-CoA (R09979, EC 5.1.99.1). Catalysed by methylmalonyl-CoA/ethylmalonyl-CoA epimerase: SVTN_26035.
- (2R)-Ethylmalonyl-CoA <=> (2S)-Methylsuccinyl-CoA (R09292, EC 5.4.99.63). Catalysed by ethylmalonyl-CoA mutase: SVTN_30765.
- L-Lysine <=> D-Lysine (R00460, EC 5.1.1.10). Catalysed by amino-acid racemase: SVTN_14145.
- Glycine <=> L-Serine. 5,10-Methylenetetrahydrofolate + Glycine + H2O <=> Tetrahydrofolate + L-Serine (R00945, EC 2.1.2.1). Catalysed by glycine hydroxymethyltransferase: glyA (SVTN_23445), SVTN_25855, SVTN_26480, SVTN_37035.
- D-Glycerate <=> 2-Phospho-D-glycerate. D-Glycerate + ATP <=> 2-Phospho-D-glycerate + ADP (R08572, EC 2.7.1.165). Catalysed by glycerate 2-kinase: SVTN_30730.
- 2-Phospho-D-glycerate <=> Phosphoenolpyruvate. 2-Phospho-D-glycerate <=> Phosphoenolpyruvate + H2O (R00658, EC 4.2.1.11). Catalysed by enolase 1/2/3: eno (SVTN_15115), eno (SVTN_35730).
- 4-Methylbenzyl alcohol <=> p-Tolualdehyde. 4-Methylbenzyl alcohol + NAD+ <=> p-Tolualdehyde + NADH + H+ (R05282, EC 1.1.1.90). Catalysed by aryl-alcohol dehydrogenase: SVTN_36525.
- 2-Methylbenzyl alcohol <=> 2-Methylbenzaldehyde. 2-Methylbenzyl alcohol + NAD+ <=> 2-Methylbenzaldehyde + NADH + H+ (R05348, EC 1.1.1.90). Catalysed by aryl-alcohol dehydrogenase: SVTN_36525.
- 3-Methylbenzyl alcohol <=> 3-Methylbenzaldehyde. 3-Methylbenzyl alcohol + NAD+ <=> 3-Methylbenzaldehyde + NADH + H+ (R05347, EC 1.1.1.90). Catalysed by aryl-alcohol dehydrogenase: SVTN_36525.
- Acetate <=> Acetyl-CoA. ATP + Acetate + CoA <=> AMP + Diphosphate + Acetyl-CoA (R00235, EC 6.2.1.1). Catalysed by acetyl-CoA synthetase: SVTN_17310, SVTN_30220.
- 10-Formyltetrahydrofolate <=> 5,10-Methenyltetrahydrofolate. 5,10-Methenyltetrahydrofolate + H2O <=> 10-Formyltetrahydrofolate + H+ (R01655, EC 3.5.4.9). Catalysed by methylenetetrahydrofolate dehydrogenase (NADP+) / methenyltetrahydrofolate cyclohydrolase: SVTN_23390, SVTN_37920.
- 5,10-Methenyltetrahydrofolate <=> 5,10-Methylenetetrahydrofolate. 5,10-Methylenetetrahydrofolate + NADP+ <=> 5,10-Methenyltetrahydrofolate + NADPH (R01220, EC 1.5.1.5). Catalysed by methylenetetrahydrofolate dehydrogenase (NADP+) / methenyltetrahydrofolate cyclohydrolase: SVTN_23390, SVTN_37920.
- 5,10-Methylenetetrahydrofolate <=> 5-Methyltetrahydrofolate. 5-Methyltetrahydrofolate + NAD+ <=> 5,10-Methylenetetrahydrofolate + NADH + H+ (R07168, EC 1.5.1.54). Catalysed by methylenetetrahydrofolate reductase (NADH): SVTN_03340, SVTN_10220, SVTN_21140, SVTN_37000.
- 5-Aminopentanal <=> 5-Aminopentanoate. 5-Aminopentanal + NAD+ + H2O <=> 5-Aminopentanoate + NADH + H+ (R12215, EC 1.2.1.19). Catalysed by aminobutyraldehyde dehydrogenase: SVTN_30135.
- Maleic acid <=> Fumarate (R01087, EC 5.2.1.1). Catalysed by maleate isomerase: SVTN_24815.
- (2R)-O-Phospho-3-sulfolactate <=> (2R)-3-Sulfolactate. (2R)-O-Phospho-3-sulfolactate + H2O <=> (2R)-3-Sulfolactate + Orthophosphate (R05789, EC 3.1.3.71). Catalysed by 2-phosphosulfolactate phosphatase: SVTN_31510.
- (2R)-3-Sulfolactate <=> 3-Sulfopyruvate. (2R)-3-Sulfolactate + NAD+ <=> 3-Sulfopyruvate + NADH + H+ (R07136, EC 1.1.1.37). Catalysed by malate dehydrogenase: SVTN_23400.
- 5-Carboxymethyl-2-hydroxymuconate <=> 5-Carboxy-2-oxohept-3-enedioate (R04379, EC 5.3.3.10). Catalysed by 5-carboxymethyl-2-hydroxymuconate isomerase: SVTN_10820.
- Cyclohexane-1-carboxylate <=> Cyclohexane-1-carbonyl-CoA. Cyclohexane-1-carboxylate + CoA + ATP <=> Cyclohexane-1-carbonyl-CoA + AMP + Diphosphate (R05620, EC 6.2.1.-). Catalysed by cyclohexanecarboxylate-CoA ligase: SVTN_03475.
- L-Ribulose 5-phosphate <=> D-Xylulose 5-phosphate (R05850, EC 5.1.3.4). Catalysed by L-ribulose-5-phosphate 4-epimerase: araD (SVTN_36825).
- 3-Oxopropanoate <=> Acetyl-CoA. 3-Oxopropanoate + CoA + NAD+ <=> Acetyl-CoA + CO2 + NADH + H+ (R00705, EC 1.2.1.18, 1.2.1.27). Catalysed by malonate-semialdehyde dehydrogenase (acetylating) / methylmalonate-semialdehyde dehydrogenase: SVTN_13515.
- 3-Oxopropanoate <=> Acetyl-CoA. 3-Oxopropanoate + CoA + NADP+ <=> Acetyl-CoA + CO2 + NADPH + H+ (R00706, EC 1.2.1.18). Catalysed by malonate-semialdehyde dehydrogenase (acetylating) / methylmalonate-semialdehyde dehydrogenase: SVTN_13515.
- D-Fructose 6-phosphate <=> D-Fructose 1,6-bisphosphate. ATP + D-Fructose 6-phosphate <=> ADP + D-Fructose 1,6-bisphosphate (R00756, EC 2.7.1.11). Catalysed by ATP-dependent phosphofructokinase / diphosphate-dependent phosphofructokinase: SVTN_05520, SVTN_26150.
- 2-Oxo-2,3-dihydrofuran-5-acetate <=> 3-Oxoadipate. 2-Oxo-2,3-dihydrofuran-5-acetate + H2O <=> 3-Oxoadipate (R02991, EC 3.1.1.24). Catalysed by 3-oxoadipate enol-lactonase: SVTN_03020, SVTN_23515; 3-oxoadipate enol-lactonase / 4-carboxymuconolactone decarboxylase: SVTN_30530, SVTN_37100.
- Benzyl alcohol <=> Benzaldehyde. Benzyl alcohol + NAD+ <=> Benzaldehyde + NADH + H+ (R01763, EC 1.1.1.90). Catalysed by aryl-alcohol dehydrogenase: SVTN_36525.
- Thiosulfate <=> Tetrathionate. 2 Thiosulfate + Decylubiquinone <=> Tetrathionate + Decylubiquinol (R07177, EC 1.8.5.2). Catalysed by thiosulfate dehydrogenase (quinone) large subunit: SVTN_22125.
- (Z)-But-2-ene-1,2,3-tricarboxylate <=> (2S,3R)-3-Hydroxybutane-1,2,3-tricarboxylate. (2S,3R)-3-Hydroxybutane-1,2,3-tricarboxylate <=> (Z)-But-2-ene-1,2,3-tricarboxylate + H2O (R04425, EC 4.2.1.99). Catalysed by aconitate hydratase A / 2-methylisocitrate dehydratase: acnA.
- Acetaldehyde <=> Acetate. Acetaldehyde + NAD+ + H2O <=> Acetate + NADH + H+ (R00710, EC 1.2.1.3). Catalysed by aldehyde dehydrogenase (NAD+): SVTN_08080, SVTN_11435, SVTN_17010, SVTN_23795, SVTN_35995.
- Acetate <=> Acetyl-CoA. ATP + Acetate + CoA <=> ADP + Acetyl-CoA + Orthophosphate (R00229, EC 6.2.1.13). Catalysed by acetate---CoA ligase (ADP-forming): SVTN_22025, SVTN_27940.
- Acetaldehyde <=> Acetate. Acetaldehyde + NADP+ + H2O <=> Acetate + NADPH + H+ (R00711, EC 1.2.1.-). Catalysed by aldehyde dehydrogenase: SVTN_37910.
- Glycolate <=> Glyoxylate. Glycolate + Oxygen <=> Glyoxylate + Hydrogen peroxide (R00475, EC 1.1.3.15). Catalysed by glycolate dehydrogenase FAD-linked subunit: SVTN_14325.
- Glycolate <=> Glyoxylate. Glycolate + Acceptor <=> Glyoxylate + Reduced acceptor (R00476, EC 1.1.99.14). Catalysed by glycolate dehydrogenase FAD-linked subunit: SVTN_14325.
- Fumarate + Acetoacetate <=> 4-Fumarylacetoacetate. Acetoacetate + Fumarate <=> 4-Fumarylacetoacetate + H2O (R01364, EC 3.7.1.2). Catalysed by fumarylacetoacetase: SVTN_22350.
- (S)-Malate <=> Glyoxylate. (S)-Malate + CoA <=> Acetyl-CoA + H2O + Glyoxylate (R00472, EC 2.3.3.9). Catalysed by malate synthase: SVTN_30350.
- Pyruvate <=> Phosphoenolpyruvate. ATP + Pyruvate <=> ADP + Phosphoenolpyruvate (R00200, EC 2.7.1.40). Catalysed by pyruvate kinase: SVTN_09665, SVTN_26135.
- Phosphonoacetate <=> Acetate. Phosphonoacetate + H2O <=> Acetate + Orthophosphate (R00318, EC 3.11.1.2). Catalysed by phosphonoacetate hydrolase: SVTN_38865.
- Phosphoenolpyruvate <=> Enolpyruvoyl-2-diphospho-5'-guanosine. Phosphoenolpyruvate + GTP <=> Enolpyruvoyl-2-diphospho-5'-guanosine + Diphosphate (R12646, EC 2.7.7.105). Catalysed by 2-phospho-L-lactate/phosphoenolpyruvate guanylyltransferase: SVTN_26990.
- Enolpyruvoyl-2-diphospho-5'-guanosine + 7,8-Didemethyl-8-hydroxy-5-deazariboflavin <=> Dehydro coenzyme F420-0. Enolpyruvoyl-2-diphospho-5'-guanosine + 7,8-Didemethyl-8-hydroxy-5-deazariboflavin <=> GMP + Dehydro coenzyme F420-0 (R12648, EC 2.7.8.28). Catalysed by LPPG:FO 2-phospho-L-lactate transferase: SVTN_14810.
- Dehydro coenzyme F420-0 <=> Coenzyme F420-0. Coenzyme F420-0 + FMN <=> Dehydro coenzyme F420-0 + Reduced FMN (R12720, EC 1.3.8.17). Catalysed by dehydro coenzyme F420 reductase / coenzyme F420-0:L-glutamate ligase / coenzyme F420-1:gamma-L-glutamate ligase: SVTN_14815.
- Pyruvate <=> Acetyl-CoA. Pyruvate + CoA + NAD+ <=> Acetyl-CoA + CO2 + NADH + H+ (R00209, EC 1.2.1.104). Catalysed by pyruvate dehydrogenase E1 component: SVTN_10615, SVTN_11875; dihydrolipoyl dehydrogenase: SVTN_10600, SVTN_19360; pyruvate dehydrogenase E2 component (dihydrolipoyllysine-residue acetyltransferase): SVTN_10605.
- Succinate semialdehyde <=> Succinate. Succinate semialdehyde + NAD+ + H2O <=> Succinate + NADH + H+ (R00713, EC 1.2.1.16). Catalysed by succinate-semialdehyde dehydrogenase / glutarate-semialdehyde dehydrogenase: SVTN_03125, gabD2.
- Succinate semialdehyde <=> Succinate. Succinate semialdehyde + NADP+ + H2O <=> Succinate + NADPH + H+ (R00714, EC 1.2.1.16, 1.2.1.79). Catalysed by succinate-semialdehyde dehydrogenase / glutarate-semialdehyde dehydrogenase: SVTN_03125, gabD2.
- (S)-3-Hydroxybutanoyl-CoA <=> Acetoacetyl-CoA. (S)-3-Hydroxybutanoyl-CoA + NADP+ <=> Acetoacetyl-CoA + NADPH + H+ (R01976, EC 1.1.1.157). Catalysed by 3-hydroxybutyryl-CoA dehydrogenase: SVTN_04590, SVTN_07370, SVTN_18560, SVTN_25970, SVTN_30780, SVTN_36690.
- Oxaloacetate <=> Phosphoenolpyruvate. GTP + Oxaloacetate <=> GDP + Phosphoenolpyruvate + CO2 (R00431, EC 4.1.1.32). Catalysed by phosphoenolpyruvate carboxykinase (GTP): SVTN_24210.
- Oxaloacetate <=> Phosphoenolpyruvate. ITP + Oxaloacetate <=> IDP + Phosphoenolpyruvate + CO2 (R00726, EC 4.1.1.32). Catalysed by phosphoenolpyruvate carboxykinase (GTP): SVTN_24210.
- Adipate semialdehyde <=> Adipate. Adipate semialdehyde + NADP+ + H2O <=> Adipate + NADPH + H+ (R05099, EC 1.2.1.4). Catalysed by NADP-dependent aldehyde dehydrogenase: SVTN_09040.
- L-Glutamate <=> L-Glutamine. 2 L-Glutamate + NADP+ <=> L-Glutamine + 2-Oxoglutarate + NADPH + H+ (R00114, EC 1.4.1.13). Catalysed by glutamate synthase (NADPH) large chain: SVTN_09815; glutamate synthase (NADPH) small chain: gltD.
- L-Glutamate <=> 2-Oxoglutarate. L-Glutamate + NAD+ + H2O <=> 2-Oxoglutarate + Ammonia + NADH + H+ (R00243, EC 1.4.1.2, 1.4.1.3). Catalysed by glutamate dehydrogenase (NAD(P)+): SVTN_05135; glutamate dehydrogenase: SVTN_14620.
- 2-Oxoglutarate <=> Succinyl-CoA. 2-Oxoglutarate + CoA + NAD+ <=> Succinyl-CoA + CO2 + NADH + H+ (R08549, EC 1.2.1.105). Catalysed by dihydrolipoyl dehydrogenase: SVTN_10600, SVTN_19360; multifunctional 2-oxoglutarate metabolism enzyme: kgd (SVTN_25630).
- L-Glutamate <=> 4-Aminobutanoate. L-Glutamate <=> 4-Aminobutanoate + CO2 (R00261, EC 4.1.1.15). Catalysed by glutamate decarboxylase: SVTN_18005.
- 4-Aminobutanoate <=> Succinate semialdehyde. 4-Aminobutanoate + 2-Oxoglutarate <=> Succinate semialdehyde + L-Glutamate (R01648, EC 2.6.1.19). Catalysed by 4-aminobutyrate aminotransferase: SVTN_30620; 4-aminobutyrate aminotransferase / (S)-3-amino-2-methylpropionate transaminase / 5-aminovalerate transaminase: SVTN_27440.
